One subsystem of Lactobacillus plantarum strain 1 (Tjmoutinho/Lactobacillus), a genome-scale metabolic model of Lactiplantibacillus plantarum: 4 reactions and 3 genes.
The model file names no subsystems; reactions are grouped by the subsystem or pathway that their identifiers have in BiGG, VMH, KEGG or MetaCyc, so a group may be only a fragment of its pathway.

- H2O + H+ + Cyromazine ⇌ NH3 + N-Cyclopropylammeline in the cytosol. rxn04779 (EC 3.5.4.-), encoded by 1590_._240_._peg_._2181.
- H2O + H+ + N-Cyclopropylammeline ⇌ NH3 + N-Cyclopropylammelide in the cytosol. rxn04780 (EC 3.5.4.-), encoded by 1590_._240_._peg_._2181.
- H2O + H+ + N-Cyclopropylammelide ⇌ Cyanuric acid + Cyclopropylamine in the cytosol. rxn04781 (EC 3.5.4.-), encoded by 1590_._240_._peg_._2181.
- H2O + Biuret ⇌ NH3 + Allophanate in the cytosol. biuret amidohydrolase (EC 3.5.1.84), encoded by 1590_._240_._peg_._1304 or 1590_._240_._peg_._2161.

Genes: 1590_._240_._peg_._2181, 1590_._240_._peg_._1304, 1590_._240_._peg_._2161

Subsystem: Atrazine degradation